Fructose and mannose metabolism - Streptococcus constellatus subsp. pharyngis C818
KEGG pathway scos00051
Organism: Streptococcus constellatus subsp. pharyngis C818 (Prokaryotes > Bacteria > Bacilli > Streptococcus)
Derived from the reference map by orthology, which does not show that the pathway is active here.
Class: Metabolism > Carbohydrate metabolism

## Reactions
- D-Fructose 6-phosphate <=> D-Mannose 6-phosphate. D-Mannose 6-phosphate <=> D-Fructose 6-phosphate (R00772, EC 5.3.1.8). Catalysed by mannose-6-phosphate isomerase: manA (SCR2_1542).
- D-Fructose => D-Fructose 6-phosphate. ATP + D-Fructose <=> ADP + D-Fructose 6-phosphate (R00760, EC 2.7.1.4). Catalysed by fructokinase: scrK (SCR2_1553).
- D-Fructose 6-phosphate => D-Fructose 1,6-bisphosphate. ATP + D-Fructose 6-phosphate <=> ADP + D-Fructose 1,6-bisphosphate (R00756, EC 2.7.1.11). Catalysed by 6-phosphofructokinase 1: pfkA (SCR2_0694).
- D-Fructose 1,6-bisphosphate => D-Fructose 6-phosphate. D-Fructose 1,6-bisphosphate + H2O <=> D-Fructose 6-phosphate + Orthophosphate (R00762, EC 3.1.3.11). Catalysed by fructose-1,6-bisphosphatase III: SCR2_1011.
- D-Fructose 1,6-bisphosphate <=> D-Glyceraldehyde 3-phosphate. D-Fructose 1,6-bisphosphate <=> Glycerone phosphate + D-Glyceraldehyde 3-phosphate (R01068, EC 4.1.2.13). Catalysed by fructose-bisphosphate aldolase, class II: fba (SCR2_0354).
- D-Glyceraldehyde 3-phosphate <=> Glycerone phosphate (R01015, EC 5.3.1.1). Catalysed by triosephosphate isomerase (TIM): tpiA (SCR2_1303), SCR2_1887.
- D-Fructose 1-phosphate <=> Glycerone phosphate + D-Glyceraldehyde (R02568, EC 4.1.2.13). Catalysed by fructose-bisphosphate aldolase, class II: fba.
- D-Fructose 1-phosphate => D-Fructose 1,6-bisphosphate. ATP + D-Fructose 1-phosphate <=> ADP + D-Fructose 1,6-bisphosphate (R13203, EC 2.7.1.56). Catalysed by 1-phosphofructokinase: fruB (SCR2_0666).
- D-Fructose => D-Fructose 1-phosphate. Protein N(pi)-phospho-L-histidine + D-Fructose <=> Protein histidine + D-Fructose 1-phosphate (R03232, EC 2.7.1.202). Catalysed by fructose PTS system EIIBC or EIIC component: fruA (SCR2_0667).
- D-Mannose => D-Mannose 6-phosphate. Protein N(pi)-phospho-L-histidine + D-Mannose <=> Protein histidine + D-Mannose 6-phosphate (R02630, EC 2.7.1.191). Catalysed by mannose PTS system EIIA component: SCR2_0074; mannose PTS system EIIAB component: manL (SCR2_0312); mannose PTS system EIIC component: SCR2_0072, manM (SCR2_0311); mannose PTS system EIID component: SCR2_0073, manN (SCR2_0310).
